One carbon pool by folate in Fructilactobacillus lindneri DSM 20690 = JCM 11027
Subsystem of Lactobacillus lindneri DSM 20690 = JCM 11027 (Tjmoutinho/Lactobacillus), a genome-scale metabolic model of Fructilactobacillus lindneri DSM 20690 = JCM 11027. It holds 10 reactions and 7 genes.
The model file names no subsystems; reactions are grouped by the subsystem or pathway that their identifiers have in BiGG, VMH, KEGG or MetaCyc, so a group may be only a fragment of its pathway.

1. 5-methyltetrahydrofolate:NADP+ oxidoreductase, EC 1.5.1.20
   NADP + 5-Methyltetrahydrofolate <-> NADPH + H+ + 5-10-Methylenetetrahydrofolate  (cytosol)
   Genes: 1122148_._5_._peg_._140

2. 5,10-methylenetetrahydrofolate:NADP+ oxidoreductase, EC 1.5.1.5
   NADP + 5-10-Methylenetetrahydrofolate <-> NADPH + 5-10-Methenyltetrahydrofolate  (cytosol)
   Genes: 1122148_._5_._peg_._590 and 1122148_._5_._peg_._590

3. 5,10-Methenyltetrahydrofolate 5-hydrolase(decyclizing), EC 3.5.4.9
   H2O + 5-10-Methenyltetrahydrofolate <-> H+ + 10-Formyltetrahydrofolate  (cytosol)
   Genes: (1122148_._5_._peg_._95 or 1122148_._5_._peg_._96) or (1122148_._5_._peg_._590 and 1122148_._5_._peg_._590)

4. Formate:tetrahydrofolate ligase (ADP-forming), EC 6.3.4.3
   ATP + Formate + Tetrahydrofolate <-> ADP + Phosphate + 10-Formyltetrahydrofolate  (cytosol)
   Genes: 1122148_._5_._peg_._95 or 1122148_._5_._peg_._96

5. rxn03005, EC 2.1.2.2
   2 H+ + Tetrahydrofolate + N-Formyl-GAR <-> H2O + 5-10-Methenyltetrahydrofolate + GAR  (cytosol)
   Genes: 1122148_._5_._peg_._99

6. S-Aminomethyldihydrolipoylprotein:(6S)-tetrahydrofolate aminomethyltransferase (ammonia-forming), EC 2.1.2.10
   H2O + 5-10-Methenyltetrahydrofolate <-> H+ + 5-Formyltetrahydrofolate  (cytosol)
   Genes: 1122148_._5_._peg_._99

7. 5-Formyltetrahydrofolate:L-glutamate N-formiminotransferase, EC 2.1.2.5
   L-Glutamate + 5-Formyltetrahydrofolate <-> H+ + Tetrahydrofolate + N-Formyl-L-glutamate  (cytosol)
   Genes: 1122148_._5_._peg_._574

8. 5-Formyltetrahydrofolate cyclo-ligase (ADP-forming), EC 6.3.3.2
   ATP + 5-Formyltetrahydrofolate -> ADP + Phosphate + 5-10-Methenyltetrahydrofolate  (cytosol)
   Genes: 1122148_._5_._peg_._604

9. 5-methyltetrahydrofolate:NAD+ oxidoreductase, EC 1.5.1.20
   NAD + 5-Methyltetrahydrofolate <-> NADH + H+ + 5-10-Methylenetetrahydrofolate  (cytosol)
   Genes: 1122148_._5_._peg_._140

10. 5,6,7,8-Tetrahydrofolate:NAD+ oxidoreductase, EC 1.5.1.3
   2 NADH + 2 H+ + Folate -> 2 NAD + Tetrahydrofolate  (cytosol)

Genes: 1122148_._5_._peg_._140, 1122148_._5_._peg_._590, 1122148_._5_._peg_._574, 1122148_._5_._peg_._95, 1122148_._5_._peg_._96, 1122148_._5_._peg_._604, 1122148_._5_._peg_._99